blankName (saracardoso/Metabolic_Models): Alanine, aspartate and glutamate metabolism
Organism: Homo sapiens
37 reactions and 37 genes.

reaction | equation | compartment | EC | gene rule | PMID
MAR03822 | 1-pyrroline-5-carboxylate + 2 H2O + NAD+ -> glutamate + H+ + NADH | mitochondria | 1.5.1.12 | ALDH4A1 | - Closed in the default model.
MAR03802 | AKG + 2 H+ + NADH + NH3 <-> glutamate + H2O + NAD+ | mitochondria | 1.4.1.3 | GLUD1 or GLUD2 | 11254391, 3377777
MAR03827 | AKG + aspartate <-> glutamate + OAA | mitochondria | 2.6.1.1 | GOT2 | 3207426, 7499788, 7719646
MAR04109 | AKG + alanine <-> glutamate + pyruvate | mitochondria | 2.6.1.2 | GPT2 | 15663181, 2088925, 454616
MAR04693 | 4-aminobutyrate + AKG <-> glutamate + succinate semialdehyde | mitochondria | 2.6.1.19 | ABAT | -
MAR04287 | H2O + NADP+ + succinate semialdehyde -> 2 H+ + NADPH + succinate | mitochondria | 1.2.1.16 | LDHA | 4066712, 7814412
MAR04285 | H2O + NAD+ + succinate semialdehyde -> 2 H+ + NADH + succinate | mitochondria | 1.2.1.24, 1.2.1.16 | ALDH5A1 or KIAA0319 | 3190233, 656447, 7616245, 7814412 Closed in the default model.
MAR11565: Formation of 4-Hydroxy-Butyrate | H+ + NADH + succinate semialdehyde -> NAD+ + 4-Hydroxy-Butyrate | mitochondria | 2.3.1.9 | - | 9553943, 3126356
MAR04197 | glutamine + pyruvate -> 2-oxoglutaramate + alanine | mitochondria | 2.6.1.15, 2.6.1.63 | AADAT or KYAT3 | 12850267, 1296212, 3003500, 4762917, 4797019, 4822504, 5059882
MAR04115 | 2-oxoglutaramate + H2O -> AKG + H+ + NH3 | mitochondria | 3.5.1.3 | NIT2 | 3003502, 319948, 4436326, 5114531, 894284
MAR03804 | AKG + 2 H+ + NADPH + NH3 -> glutamate + H2O + NADP+ | mitochondria | 1.4.1.3 | GLUD1 or GLUD2 | 11254391, 3377777 Closed in the default model.
MAR03865 | 3-sulfinoalanine + AKG + H+ -> 3-sulfinylpyruvic acid + glutamate | mitochondria | 2.6.1.1, 2.6.1.7 | GOT2 | -
MAR06780 | AKG + tyrosine -> 4-hydroxyphenylpyruvate + glutamate | mitochondria | 2.6.1.5, 2.6.1.57, 2.6.1.1 | GOT2 or TAT | - Closed in the default model.
MAR03862 | asparagine + H2O -> aspartate + H+ + NH3 | mitochondria | 3.4.19.5 | ASRGL1 or ASPG | - Closed in the default model.
MAR08626 | acetyl-CoA + aspartate -> CoA + H+ + N-acetyl-L-aspartate | mitochondria | - | ASPNAT | - Closed in the default model.
MAR03870 | GSSG + H+ + NADPH -> 2 GSH + NADP+ | mitochondria | 1.8.1.7 | GSR | 10708558, 10781871, 1154381, 12821209, 237922, 3003504, 31912, 4380255, 6170346, 8981046, 9621574
MAR03873 | 2 ATP + CO2 + H2O + NH3 -> 2 ADP + carbamoyl-phosphate + 2 H+ + Pi | mitochondria | 6.3.4.16 | CPS1 | 15897806, 175068, 2893372, 3886433, 4347313, 7248316 Closed in the default model.
MAR08654 | 2 ATP + HCO3- + NH3 -> 2 ADP + carbamoyl-phosphate + H+ + Pi | mitochondria | 6.3.4.16 | CPS1 | - Closed in the default model.
MAR03892 | glutamine + H2O -> glutamate + H+ + NH3 | mitochondria | 3.5.1.2, 3.5.1.38 | GLS | 11015561, 11130979, 17267261, 6704422 Closed in the default model.
MAR04118 | GSSG + H+ + NADPH -> 2 GSH + NADP+ | cytosol | 1.8.1.7 | GSR | 10708558, 10781871, 1154381, 12821209, 237922, 3003504, 31912, 4380255, 6170346, 8981046, 9621574
MAR06969 | H2O + N-acetyl-L-asparagine -> acetate + asparagine | cytosol | 3.5.1.15 | ASPA or ACY3 | 10837925, 8252036 Closed in the default model.
MAR04172 | asparagine + H2O -> aspartate + H+ + NH3 | cytosol | 3.5.1.1, 3.5.1.38 | ASRGL1 or ASPG | 4311065, 4894450 Closed in the default model.
MAR03811 | aspartate + ATP + citrulline -> AMP + argininosuccinate + H+ + PPi | cytosol | 6.3.4.5 | ASS1 | 12055339, 518841, 6194510, 650761, 652976, 7776957
MAR03813 | arginine + fumarate <-> argininosuccinate | cytosol | 4.3.2.1 | ASL or CRCP | 11092456, 12055339
MAR03829 | AKG + aspartate <-> glutamate + OAA | cytosol | 2.6.1.1 | GOT1 or GOT1L1 | 3207426, 7499788, 7719646
MAR03890 | ATP + glutamate + NH3 -> ADP + glutamine + Pi | cytosol | 6.3.1.2 | GLUL or LGSN | 11080211, 1356223, 14583610, 16213501, 7595668, 8838581, 9053810
MAR09802 | glutamine + H2O -> glutamate + H+ + NH3 | cytosol | 3.5.1.2, 3.5.1.38 | GLS2 | 11015561, 11130979, 17267261, 6704422 Closed in the default model.
MAR04690 | glutamate + H+ -> 4-aminobutyrate + CO2 | cytosol | 4.1.1.15 | GAD1 or GAD2 | - Closed in the default model.
MAR06970 | (S)-2-aminobutanoate + AKG <-> 2-oxobutyrate + glutamate | cytosol | 2.6.1.2 | GPT | 6820415
MAR03903 | aspartate + ATP + glutamine + H2O -> AMP + asparagine + glutamate + H+ + PPi | cytosol | 6.3.5.4 | ASNS | 4216348
MAR04196 | glutamine + pyruvate -> 2-oxoglutaramate + alanine | cytosol | 2.6.1.15, 2.6.1.63 | KYAT1 | 12850267, 1296212, 3003500, 4762917, 4797019, 4822504, 5059882
MAR04114 | 2-oxoglutaramate + H2O -> AKG + H+ + NH3 | cytosol | 3.5.1.3 | NIT2 | 3003502, 319948, 4436326, 5114531, 894284
MAR03899 | AKG + alanine -> glutamate + pyruvate | cytosol | 2.6.1.2 | GPT | 15663181, 2088925, 454616 Closed in the default model.
MAR07642 | D-alanine <-> alanine | cytosol | - | PLPBP | -
MAR03831 | aspartate -> fumarate + H+ + NH3 | cytosol | 4.3.1.1 | FH | -
MAR07641 | D-aspartate + H2O + O2 -> H+ + H2O2 + NH3 + OAA | peroxisome | 1.4.3.1 | DDO | -
MAR08628 | H2O + N-acetyl-L-aspartate -> acetate + aspartate | cytosol | 3.5.1.15 | ASPA or ACY3 | - Closed in the default model.

Genes: GLUD1, GLUD2, ASS1, ASL, CRCP, ALDH4A1, GOT2, GOT1, GOT1L1, FH, ASRGL1, ASPG, GSR, CPS1, GLUL, LGSN, GLS, GLS2, GPT, ASNS, GPT2, NIT2, KYAT1, AADAT, KYAT3, LDHA, GAD1, GAD2, ABAT, TAT, ASPA, ACY3, DDO, PLPBP, ASPNAT, ALDH5A1, KIAA0319